Folate Metabolism in an organism or community that the file does not name
Subsystem of SRR9206083.asm1 (Gibbons-Lab/2021_microbiome_course_data), a genome-scale metabolic model of an organism or community that the file does not name. It holds 18 reactions and 19 genes.
The model file names no subsystems; reactions are grouped by the subsystem or pathway that their identifiers have in BiGG, VMH, KEGG or MetaCyc, so a group may be only a fragment of its pathway.

- 2-Amino-4-hydroxy-6-(erythro-1,2,3-trihydroxypropyl)dihydropteridine triphosphate + 3 H2O → Dihydroneopterin + 2 H+ + 3 Phosphate in the cytosol. Alkaline phosphatase  Dihydroneopterin (EC 3.1.3.1), encoded by k141_124_44.
- Folate + NADPH + H+ → 7,8-Dihydrofolate + NADP+ in the cytosol. Folate reductase (EC 1.5.1.3), encoded by k141_54_215.
- 5-Formiminotetrahydrofolate + 2 H+ → 5,10-Methenyltetrahydrofolate + Ammonium in the cytosol. Formimidoyltransferase cyclodeaminase reversible (EC 4.3.1.4), encoded by k141_136_18.
- H2O + 5,10-Methenyltetrahydrofolate ⇌ 10-Formyltetrahydrofolate + H+ in the cytosol. Methenyltetrahydrofolate cyclohydrolase (EC 1.5.1.15, 3.5.4.9), encoded by k141_136_16 or k141_17_49 or k141_44_71.
- 10-Formyltetrahydrofolate + H2O → Formate + H+ + 5,6,7,8-Tetrahydrofolate in the cytosol. Formyltetrahydrofolate deformylase (EC 3.5.1.10), encoded by k141_73_130.
- ATP + Formate + 5,6,7,8-Tetrahydrofolate → 10-Formyltetrahydrofolate + ADP + Phosphate in the cytosol. Formate-tetrahydrofolate ligase (EC 6.3.4.3), encoded by k141_17_49 or k141_44_71.
- Glycine + NAD+ + 5,6,7,8-Tetrahydrofolate → CO2 + 5,10-Methylenetetrahydrofolate + NADH + Ammonium in the cytosol. Glycine Cleavage System (EC 1.4.4.2, 1.8.1.4, 2.1.2.10), encoded by k141_23_4 or (k141_120_71 and k141_131_6 and k141_23_4 and k141_83_130).
- 5,10-Methylenetetrahydrofolate + NADP+ ⇌ 5,10-Methenyltetrahydrofolate + NADPH in the cytosol. Methylenetetrahydrofolate dehydrogenase (NADP) (EC 1.5.1.5), encoded by k141_17_49 or k141_44_71.
- H2O + 5,10-Methenyltetrahydrofolate → 10-Formyltetrahydrofolate + H+ in the cytosol. Methenyltetrahydrofolate cyclohydrolase (EC 1.5.1.15, 3.5.4.9), encoded by k141_17_49.
- H2O + 5,10-Methenyltetrahydrofolate → 5-Formyltetrahydrofolate + H+ in the cytosol. Tetrahydrofolate aminomethyltransferase (EC 2.1.2.10), encoded by k141_44_70.
- 5-Formyltetrahydrofolate + H+ → H2O + 5,10-Methenyltetrahydrofolate in the cytosol. Aminomethyltransferase (EC 2.1.2.10), encoded by k141_131_6.
- 5-Formyltetrahydrofolate + ATP → ADP + 5,10-Methenyltetrahydrofolate + Phosphate in the cytosol. 5 formethyltetrahydrofolate cyclo ligase (EC 6.3.3.2), encoded by k141_115_79.
- 5-Formyltetrahydrofolate + L-Glutamate → N-Formyl-L-glutamate + 5,6,7,8-Tetrahydrofolate in the cytosol. 5-Formyltetrahydrofolate (EC 2.1.2.5), encoded by k141_136_18.
- 5,10-Methylenetetrahydrofolate + NAD+ → 5,10-Methenyltetrahydrofolate + NADH in the cytosol. Methylenetetrahydrofolate dehydrogenase  NAD (EC 1.5.1.15), encoded by k141_17_49 or k141_37_67.
- 2 H+ + 5,10-Methylenetetrahydrofolate + NADH → 5-Methyltetrahydrofolate + NAD+ in the cytosol. 5,10-methylenetetrahydrofolate reductase (NADH) (EC 1.5.1.20), encoded by k141_93_25.
- 2 H+ + 5,10-Methylenetetrahydrofolate + NADPH → 5-Methyltetrahydrofolate + NADP+ in the cytosol. 5 10 methylenetetrahydrofolatereductase  NADPH (EC 1.5.1.20), encoded by k141_93_25 or k141_97_85.
- 2 Amino 4 hydroxy 6 hydroxymethyl 7 8 dihydropteridine + ATP → 2 Amino 4 hydroxy 6 hydroxymethyl 7 8 dihydropteridine diphosphate + AMP + H+ in the cytosol. 2-amino-4-hydroxy-6-hydroxymethyldihydropteridine diphosphokinase, encoded by k141_34_53 or k141_81_55 or k141_8_97.
- 2 Amino 4 hydroxy 6 hydroxymethyl 7 8 dihydropteridine diphosphate + 4-Aminobenzoate → Dihydropteroate + Diphosphate in the cytosol. Dihydropteroate synthase (EC 2.5.1.15), encoded by k141_81_55.

Genes: k141_124_44, k141_81_55, k141_54_215, k141_131_6, k141_136_18, k141_115_79, k141_73_130, k141_17_49, k141_44_71, k141_23_4, k141_120_71, k141_83_130, k141_34_53, k141_8_97, k141_136_16, k141_37_67, k141_93_25, k141_97_85, k141_44_70